# Metabolic pathways - Salipaludibacillus sp. LMS25 (part 4 of 7)
KEGG pathway slms01100
Organism: Salipaludibacillus sp. LMS25 (Prokaryotes > Bacteria > Bacilli > Salipaludibacillus)
Projected from a reference pathway through KEGG orthologs, so not all of it need apply to this organism.

## Pimeloyl-ACP biosynthesis, BioC-BioH pathway, malonyl-ACP => pimeloyl-ACP (module M00572, partly present)
Step 3: 3-Ketoglutaryl-[acp] methyl ester <=> 3-Hydroxyglutaryl-[acp] methyl ester. 3-Ketoglutaryl-[acp] methyl ester + NADPH + H+ <=> 3-Hydroxyglutaryl-[acp] methyl ester + NADP+ (R10116, EC 1.1.1.100). Catalysed by 3-oxoacyl-[acyl-carrier protein] reductase: MM221_00070, fabG, MM221_03140, MM221_14805.
Step 4: 3-Hydroxyglutaryl-[acp] methyl ester <=> Enoylglutaryl-[acp] methyl ester. 3-Hydroxyglutaryl-[acp] methyl ester <=> Enoylglutaryl-[acp] methyl ester + H2O (R10117, EC 4.2.1.59). Catalysed by 3-hydroxyacyl-[acyl-carrier-protein] dehydratase: fabZ.
Step 5: Enoylglutaryl-[acp] methyl ester <=> Glutaryl-[acp] methyl ester. Enoylglutaryl-[acp] methyl ester + NADPH + H+ <=> Glutaryl-[acp] methyl ester + NADP+ (R10118, EC 1.3.1.10). Catalysed by enoyl-[acyl-carrier protein] reductase I: fabI.
Step 6: Glutaryl-[acp] methyl ester <=> 3-Ketopimeloyl-[acp] methyl ester. Glutaryl-[acp] methyl ester + Malonyl-[acyl-carrier protein] <=> 3-Ketopimeloyl-[acp] methyl ester + CO2 + Acyl-carrier protein (R10119, EC 2.3.1.179). Catalysed by 3-oxoacyl-[acyl-carrier-protein] synthase II: fabF.
Step 7: 3-Ketopimeloyl-[acp] methyl ester <=> 3-Hydroxypimeloyl-[acp] methyl ester. 3-Ketopimeloyl-[acp] methyl ester + NADPH + H+ <=> 3-Hydroxypimeloyl-[acp] methyl ester + NADP+ (R10120, EC 1.1.1.100). Catalysed by 3-oxoacyl-[acyl-carrier protein] reductase: MM221_00070, fabG, MM221_03140, MM221_14805.
Step 8: 3-Hydroxypimeloyl-[acp] methyl ester <=> Enoylpimeloyl-[acp] methyl ester. 3-Hydroxypimeloyl-[acp] methyl ester <=> Enoylpimeloyl-[acp] methyl ester + H2O (R10121, EC 4.2.1.59). Catalysed by 3-hydroxyacyl-[acyl-carrier-protein] dehydratase: fabZ.
Step 9: Enoylpimeloyl-[acp] methyl ester <=> Pimeloyl-[acyl-carrier protein] methyl ester. Enoylpimeloyl-[acp] methyl ester + NADPH + H+ <=> Pimeloyl-[acyl-carrier protein] methyl ester + NADP+ (R10122, EC 1.3.1.10). Catalysed by enoyl-[acyl-carrier protein] reductase I: fabI.
Step 10: Pimeloyl-[acyl-carrier protein] methyl ester <=> Pimeloyl-[acyl-carrier protein]. Reaction R09725. No gene is listed for this step.

## De novo pyrimidine biosynthesis, glutamine (+ PRPP) => UMP (module M00051, partly present)
Step 1: L-Glutamine <=> Carbamoyl phosphate. 2 ATP + L-Glutamine + HCO3- + H2O <=> 2 ADP + Orthophosphate + L-Glutamate + Carbamoyl phosphate (R00575, EC 6.3.5.5). Catalysed by carbamoyl-phosphate synthase large subunit: carB (MM221_00760), carB (MM221_20065); carbamoyl-phosphate synthase small subunit: carA (MM221_00765), MM221_20070.
Step 2: Carbamoyl phosphate <=> N-Carbamoyl-L-aspartate. Carbamoyl phosphate + L-Aspartate <=> Orthophosphate + N-Carbamoyl-L-aspartate (R01397, EC 2.1.3.2). Catalysed by aspartate carbamoyltransferase catalytic subunit: MM221_00775.
Step 3: N-Carbamoyl-L-aspartate <=> (S)-Dihydroorotate. (S)-Dihydroorotate + H2O <=> N-Carbamoyl-L-aspartate (R01993, EC 3.5.2.3). Catalysed by dihydroorotase: MM221_00770.
Step 4: (S)-Dihydroorotate <=> Orotate. (S)-Dihydroorotate + NAD+ <=> Orotate + H+ + NADH (R01869, EC 1.3.1.14). Catalysed by dihydroorotate dehydrogenase electron transfer subunit: MM221_00755; dihydroorotate dehydrogenase (NAD+) catalytic subunit: MM221_00750.
Step 5: Orotate + 5-Phospho-alpha-D-ribose 1-diphosphate <=> Orotidine 5'-phosphate. Orotidine 5'-phosphate + Diphosphate <=> Orotate + 5-Phospho-alpha-D-ribose 1-diphosphate (R01870, EC 2.4.2.10). Catalysed by orotate phosphoribosyltransferase: pyrE (MM221_00740).
Step 6: Orotidine 5'-phosphate <=> UMP. Orotidine 5'-phosphate <=> UMP + CO2 (R00965, EC 4.1.1.23). Catalysed by orotidine-5'-phosphate decarboxylase: pyrF (MM221_00745).

## Methylcitrate cycle (module M00982, partly present)
Step 1: Oxaloacetate + Propanoyl-CoA <=> 2-Methylcitrate. 2-Methylcitrate + CoA <=> Propanoyl-CoA + Oxaloacetate + H2O (R00931, EC 2.3.3.5). Catalysed by 2-methylcitrate synthase: citZ.
Step 2: 2-Methylcitrate <=> 2-Methyl-trans-aconitate. Reaction R11263. No gene is listed for this step.
Step 3: 2-Methyl-trans-aconitate <=> (Z)-But-2-ene-1,2,3-tricarboxylate. Reaction R11264. No gene is listed for this step.
Step 4: (Z)-But-2-ene-1,2,3-tricarboxylate <=> (2S,3R)-3-Hydroxybutane-1,2,3-tricarboxylate. (2S,3R)-3-Hydroxybutane-1,2,3-tricarboxylate <=> (Z)-But-2-ene-1,2,3-tricarboxylate + H2O (R04425, EC 4.2.1.99). Catalysed by aconitate hydratase A / 2-methylisocitrate dehydratase: acnA.
Step 5: (2S,3R)-3-Hydroxybutane-1,2,3-tricarboxylate <=> Succinate. (2S,3R)-3-Hydroxybutane-1,2,3-tricarboxylate <=> Pyruvate + Succinate (R00409, EC 4.1.3.30). Catalysed by isocitrate/methylisocitrate lyase: aceA.
Step 6: Succinate <=> Fumarate. Reaction R02164 (sdhA, sdhB, MM221_11580, MM221_02795, MM221_11585), as in step 8 of module M00009.
Step 7: Fumarate <=> (S)-Malate. Reaction R01082 (MM221_11565, MM221_11570, MM221_10710, fumC), as in step 9 of module M00009.
Step 8: (S)-Malate <=> Oxaloacetate. Reaction R00342 (mdh), as in step 10 of module M00009.

## Cobalamin biosynthesis, cobyrinate a,c-diamide => cobalamin (module M00122, partly present)
Step 1: Cob(II)yrinate a,c diamide <=> Adenosyl cobyrinate a,c diamide. 2 ATP + 2 Cob(II)yrinate a,c diamide + [Reduced NADPH---hemoprotein reductase] <=> 2 Triphosphate + 2 Adenosyl cobyrinate a,c diamide + [Oxidized NADPH---hemoprotein reductase] (R12184, EC 2.5.1.17). Catalysed by cob(I)alamin adenosyltransferase: MM221_18885; cob(I)alamin adenosyltransferase: MM221_14815.
Step 2: Adenosyl cobyrinate a,c diamide <=> Adenosyl cobyrinate hexaamide. Adenosyl cobyrinate a,c diamide + 4 L-Glutamine + 4 ATP + 4 H2O <=> Adenosyl cobyrinate hexaamide + 4 L-Glutamate + 4 Orthophosphate + 4 ADP (R05225, EC 6.3.5.10). Catalysed by adenosylcobyric acid synthase: MM221_14825.
Step 3: Adenosyl cobyrinate hexaamide <=> Adenosyl cobinamide. ATP + Adenosyl cobyrinate hexaamide + (R)-1-Aminopropan-2-ol <=> ADP + Orthophosphate + Adenosyl cobinamide (R07302, EC 6.3.1.10). Catalysed by adenosylcobinamide-phosphate synthase: cbiB (MM221_14850).
Step 4: Adenosyl cobinamide <=> Adenosyl cobinamide phosphate. Reaction R05221 or R06558. No gene is listed for this step.
* Alternative to steps 3-4: Adenosyl cobyrinate hexaamide <=> Adenosyl cobinamide phosphate. Adenosyl cobyrinate hexaamide + D-1-Aminopropan-2-ol O-phosphate + ATP <=> Adenosyl cobinamide phosphate + ADP + Orthophosphate (R06529, EC 6.3.1.10). Catalysed by adenosylcobinamide-phosphate synthase: cbiB.
Step 5: Adenosyl cobinamide phosphate <=> Adenosine-GDP-cobinamide. Reaction R05222. No gene is listed for this step.
Step 6: New starting compound: Dimethylbenzimidazole <=> N1-(5-Phospho-alpha-D-ribosyl)-5,6-dimethylbenzimidazole. Nicotinate D-ribonucleotide + Dimethylbenzimidazole <=> Nicotinate + N1-(5-Phospho-alpha-D-ribosyl)-5,6-dimethylbenzimidazole + H+ (R04148, EC 2.4.2.21). Catalysed by nicotinate-nucleotide--dimethylbenzimidazole phosphoribosyltransferase: cobT (MM221_14830).
Step 7: N1-(5-Phospho-alpha-D-ribosyl)-5,6-dimethylbenzimidazole <=> alpha-Ribazole. Reaction R04594. No gene is listed for this step.
Step 8: Adenosine-GDP-cobinamide + alpha-Ribazole <=> Cobamide coenzyme. Reaction R05223. No gene is listed for this step.

## Pyrimidine deoxyribonucleotide biosynthesis, UDP => dTTP (module M00938, partly present)
Step 1: UDP <=> dUDP. Reaction R02018 (MM221_18195, MM221_20150, MM221_20145), as in step 7 of module M00053.
Step 2: dUDP <=> dUTP. Reaction R02331 (ndk), as in step 8 of module M00053.
Step 3: dUTP <=> dUMP. Reaction R02100. No gene is listed for this step.
Step 4: dUMP <=> dTMP. dUMP + 5,10-Methylenetetrahydrofolate <=> Dihydrofolate + dTMP (R02101, EC 2.1.1.45). Catalysed by thymidylate synthase: MM221_04665, MM221_15670.
Step 5: dTMP <=> dTDP. ATP + dTMP <=> ADP + dTDP (R02094, EC 2.7.4.9). Catalysed by dTMP kinase: tmk (MM221_08940).
Step 6: dTDP <=> dTTP. ATP + dTDP <=> ADP + dTTP (R02093, EC 2.7.4.6). Catalysed by nucleoside-diphosphate kinase: ndk.

## Menaquinone biosynthesis, futalosine pathway (module M00930, partly present)
Step 1: Chorismate <=> 3-[(1-Carboxyvinyl)oxy]benzoate. Chorismate <=> 3-[(1-Carboxyvinyl)oxy]benzoate + H2O (R10666, EC 4.2.1.151). Catalysed by chorismate dehydratase: MM221_19095.
Step 2: 3-[(1-Carboxyvinyl)oxy]benzoate <=> 6-Amino-6-deoxyfutalosine. S-Adenosyl-L-methionine + 3-[(1-Carboxyvinyl)oxy]benzoate + H2O <=> 6-Amino-6-deoxyfutalosine + L-Methionine + HCO3- (R10667, EC 2.5.1.120). Catalysed by aminodeoxyfutalosine synthase: mqnE (MM221_04535).
Step 3: 6-Amino-6-deoxyfutalosine <=> Futalosine. Reaction R10695. No gene is listed for this step.
Step 4: Futalosine <=> Dehypoxanthine futalosine. Futalosine + H2O <=> Dehypoxanthine futalosine + Hypoxanthine (R08587, EC 3.2.2.26). Catalysed by futalosine hydrolase: MM221_11635.
Step 5: Dehypoxanthine futalosine <=> Cyclic dehypoxanthine futalosine. Dehypoxanthine futalosine + S-Adenosyl-L-methionine <=> Cyclic dehypoxanthine futalosine + 5'-Deoxyadenosine + L-Methionine (R08588, EC 1.21.98.1). Catalysed by cyclic dehypoxanthinyl futalosine synthase: mqnC (MM221_02970).
Step 6: Cyclic dehypoxanthine futalosine <=> 1,4-Dihydroxy-6-naphthoate. Cyclic dehypoxanthine futalosine <=> 1,4-Dihydroxy-6-naphthoate + Glycerone (R08589, EC 4.1.99.29). Catalysed by 5,8-dihydroxy-2-naphthoate synthase: MM221_11640.

## Phenylalanine biosynthesis, chorismate => phenylpyruvate => phenylalanine (module M00024, partly present)
Step 1: Chorismate <=> Prephenate (R01715, EC 5.4.99.5). Catalysed by chorismate mutase: aroH (MM221_19125); chorismate mutase: MM221_16960; 3-deoxy-7-phosphoheptulonate synthase / chorismate mutase: MM221_03310.
Step 2: Prephenate <=> Phenylpyruvate. Prephenate <=> Phenylpyruvate + H2O + CO2 (R01373, EC 4.2.1.51). Catalysed by prephenate dehydratase: pheA (MM221_16965).
Step 3: Phenylpyruvate <=> L-Phenylalanine. L-Phenylalanine + 2-Oxoglutarate <=> Phenylpyruvate + L-Glutamate (R00694, EC 2.6.1.1, 2.6.1.9). Catalysed by aspartate aminotransferase: MM221_19300; histidinol-phosphate aminotransferase: hisC.

## Tyrosine biosynthesis, chorismate => HPP => tyrosine (module M00025, partly present)
Step 1: Chorismate <=> Prephenate. Reaction R01715 (aroH, MM221_16960, MM221_03310), as in step 1 of module M00024.
Step 2: Prephenate <=> 3-(4-Hydroxyphenyl)pyruvate. Prephenate + NAD+ <=> 3-(4-Hydroxyphenyl)pyruvate + CO2 + NADH + H+ (R01728, EC 1.3.1.12). Catalysed by prephenate dehydrogenase: MM221_19165.
Step 3: 3-(4-Hydroxyphenyl)pyruvate <=> L-Tyrosine. L-Tyrosine + 2-Oxoglutarate <=> 3-(4-Hydroxyphenyl)pyruvate + L-Glutamate (R00734, EC 2.6.1.1, 2.6.1.9). Catalysed by aspartate aminotransferase: MM221_19300; histidinol-phosphate aminotransferase: hisC.

## Assimilatory sulfate reduction, sulfate => H2S (module M00176, partly present)
Step 1: Sulfate <=> Adenylyl sulfate. ATP + Sulfate <=> Diphosphate + Adenylyl sulfate (R00529, EC 2.7.7.4). Catalysed by sulfate adenylyltransferase: sat (MM221_17405).
Step 2: Adenylyl sulfate <=> 3'-Phosphoadenylyl sulfate. ATP + Adenylyl sulfate <=> ADP + 3'-Phosphoadenylyl sulfate (R00509, EC 2.7.1.25). Catalysed by adenylylsulfate kinase: cysC (MM221_17400).
Step 3: 3'-Phosphoadenylyl sulfate <=> Sulfite. Thioredoxin + 3'-Phosphoadenylyl sulfate <=> Thioredoxin disulfide + Sulfite + Adenosine 3',5'-bisphosphate (R02021, EC 1.8.4.8). Catalysed by phosphoadenosine phosphosulfate reductase: MM221_17410.
Step 4: Sulfite <=> Hydrogen sulfide. Reaction R00858 or R00859. No gene is listed for this step.

## Isoleucine biosynthesis, pyruvate => 2-oxobutanoate (module M00535, partly present)
Step 1: Pyruvate <=> (R)-2-Methylmalate. Reaction R07399. No gene is listed for this step.
Step 2: (R)-2-Methylmalate <=> 2-Methylmaleate. (R)-2-Methylmalate <=> 2-Methylmaleate + H2O (R03896, EC 4.2.1.35). Catalysed by 3-isopropylmalate/(R)-2-methylmalate dehydratase large subunit: leuC; 3-isopropylmalate/(R)-2-methylmalate dehydratase small subunit: leuD.
Step 3: 2-Methylmaleate <=> D-erythro-3-Methylmalate. 2-Methylmaleate + H2O <=> D-erythro-3-Methylmalate (R03898, EC 4.2.1.35). Catalysed by 3-isopropylmalate/(R)-2-methylmalate dehydratase large subunit: leuC; 3-isopropylmalate/(R)-2-methylmalate dehydratase small subunit: leuD.
Step 4: D-erythro-3-Methylmalate <=> 2-Oxobutanoate. 2-Oxobutanoate + CO2 + NADH + H+ <=> D-erythro-3-Methylmalate + NAD+ (R00994, EC 1.1.1.85). Catalysed by 3-isopropylmalate dehydrogenase: leuB.

## dTDP-L-Rha biosynthesis, Glc-1P => dTDP-L-Rha (module M00793, partly present)
Step 1: D-Glucose 1-phosphate <=> dTDP-glucose. dTTP + D-Glucose 1-phosphate <=> Diphosphate + dTDP-glucose (R02328, EC 2.7.7.24). Catalysed by glucose-1-phosphate thymidylyltransferase: rfbA (MM221_20370).
Step 2: dTDP-glucose <=> dTDP-4-oxo-6-deoxy-D-glucose. dTDP-glucose <=> dTDP-4-oxo-6-deoxy-D-glucose + H2O (R06513, EC 4.2.1.46). Catalysed by dTDP-glucose 4,6-dehydratase: rfbB (MM221_20365).
Step 3: dTDP-4-oxo-6-deoxy-D-glucose <=> dTDP-4-dehydro-beta-L-rhamnose (R06514, EC 5.1.3.13). Catalysed by dTDP-4-dehydrorhamnose 3,5-epimerase: rfbC (MM221_20360).
Step 4: dTDP-4-dehydro-beta-L-rhamnose <=> dTDP-L-rhamnose. Reaction R02777. No gene is listed for this step.

## Acylglycerol degradation (module M00098, partly present)
Step 1: Triacylglycerol <=> 1,2-Diacyl-sn-glycerol. Triacylglycerol + H2O <=> 1,2-Diacyl-sn-glycerol + Fatty acid (R02250, EC 3.1.1.3). Catalysed by triacylglycerol lipase: MM221_14370.
Step 2: 1,2-Diacyl-sn-glycerol <=> 1-Acylglycerol. 1,2-Diacyl-sn-glycerol + H2O <=> 1-Acylglycerol + Fatty acid (R02687, EC 3.1.1.3). Catalysed by triacylglycerol lipase: MM221_14370.
Step 3: 1-Acylglycerol <=> Glycerol. Reaction R01351. No gene is listed for this step.

## Staphylopine biosynthesis, L-histidine => staphylopine (module M00949, partly present)
Step 1: L-Histidine <=> D-Histidine. Reaction R12313. No gene is listed for this step.
Step 2: D-Histidine <=> (2S)-2-Amino-4-{[(1R)-1-carboxy-2-(1H-imidazol-4-yl)ethyl]amino}butanoate. S-Adenosyl-L-methionine + D-Histidine <=> (2S)-2-Amino-4-{[(1R)-1-carboxy-2-(1H-imidazol-4-yl)ethyl]amino}butanoate + 5'-Methylthioadenosine (R12341, EC 2.5.1.152). Catalysed by histidine 2-aminobutanoyltransferase: MM221_10310.
Step 3: (2S)-2-Amino-4-{[(1R)-1-carboxy-2-(1H-imidazol-4-yl)ethyl]amino}butanoate <=> Staphylopine. Staphylopine + NADP+ + H2O <=> (2S)-2-Amino-4-{[(1R)-1-carboxy-2-(1H-imidazol-4-yl)ethyl]amino}butanoate + Pyruvate + NADPH + H+ (R12237, EC 1.5.1.52). Catalysed by staphylopine/pseudopaline/yersinopine dehydrogenase: MM221_10315.

## UDP-GalNAcA biosynthesis, UDP-GlcNAc => UDP-GalNAcA (module M01036, partly present)
Step 1: UDP-N-acetyl-alpha-D-glucosamine <=> UDP-N-acetyl-2-amino-2-deoxy-D-glucuronate. UDP-N-acetyl-alpha-D-glucosamine + 2 NAD+ + H2O <=> UDP-N-acetyl-2-amino-2-deoxy-D-glucuronate + 2 NADH + 2 H+ (R00421, EC 1.1.1.136). Catalysed by UDP-N-acetyl-D-glucosamine/UDP-N-acetyl-D-galactosamine dehydrogenase: MM221_01675.
Step 2: UDP-N-acetyl-2-amino-2-deoxy-D-glucuronate <=> UDP-N-acetyl-D-galactosaminuronic acid. Reaction R08706. No gene is listed for this step.
Step 3: From the substrate of step 1: UDP-N-acetyl-alpha-D-glucosamine <=> UDP-N-acetyl-D-galactosamine. Reaction R00418. No gene is listed for this step.
Step 4: UDP-N-acetyl-D-galactosamine <=> UDP-N-acetyl-D-galactosaminuronic acid. UDP-N-acetyl-D-galactosamine + 2 NAD+ + H2O <=> UDP-N-acetyl-D-galactosaminuronic acid + 2 NADH + 2 H+ (R06894, EC 1.1.1.-). Catalysed by UDP-N-acetyl-D-glucosamine/UDP-N-acetyl-D-galactosamine dehydrogenase: MM221_01675.

## Further reactions
* (S)-3-Hydroxyhexadecanoyl-CoA <=> 3-Oxopalmitoyl-CoA. (S)-3-Hydroxyhexadecanoyl-CoA + NAD+ <=> 3-Oxopalmitoyl-CoA + NADH + H+ (R04737, EC 1.1.1.35). Catalysed by 3-hydroxyacyl-CoA dehydrogenase: MM221_04890.
* 3-Oxopalmitoyl-CoA <=> Tetradecanoyl-CoA + Acetyl-CoA. Tetradecanoyl-CoA + Acetyl-CoA <=> CoA + 3-Oxopalmitoyl-CoA (R03991, EC 2.3.1.16). Catalysed by acetyl-CoA acyltransferase: MM221_04885.
* (S)-3-Hydroxytetradecanoyl-CoA <=> 3-Oxotetradecanoyl-CoA. (S)-3-Hydroxytetradecanoyl-CoA + NAD+ <=> 3-Oxotetradecanoyl-CoA + NADH (R04739, EC 1.1.1.35). Catalysed by 3-hydroxyacyl-CoA dehydrogenase: MM221_04890.
* 3-Oxotetradecanoyl-CoA <=> Lauroyl-CoA + Acetyl-CoA. Lauroyl-CoA + Acetyl-CoA <=> CoA + 3-Oxotetradecanoyl-CoA (R03858, EC 2.3.1.16). Catalysed by acetyl-CoA acyltransferase: MM221_04885.
* (S)-3-Hydroxydodecanoyl-CoA <=> 3-Oxododecanoyl-CoA. (S)-3-Hydroxydodecanoyl-CoA + NAD+ <=> 3-Oxododecanoyl-CoA + NADH + H+ (R04741, EC 1.1.1.35). Catalysed by 3-hydroxyacyl-CoA dehydrogenase: MM221_04890.
* 3-Oxododecanoyl-CoA <=> Decanoyl-CoA + Acetyl-CoA. Decanoyl-CoA + Acetyl-CoA <=> CoA + 3-Oxododecanoyl-CoA (R04742, EC 2.3.1.16). Catalysed by acetyl-CoA acyltransferase: MM221_04885.
* (S)-Hydroxydecanoyl-CoA <=> 3-Oxodecanoyl-CoA. (S)-Hydroxydecanoyl-CoA + NAD+ <=> 3-Oxodecanoyl-CoA + NADH + H+ (R04743, EC 1.1.1.35). Catalysed by 3-hydroxyacyl-CoA dehydrogenase: MM221_04890.
* 3-Oxodecanoyl-CoA <=> Octanoyl-CoA + Acetyl-CoA. Octanoyl-CoA + Acetyl-CoA <=> CoA + 3-Oxodecanoyl-CoA (R03778, EC 2.3.1.16). Catalysed by acetyl-CoA acyltransferase: MM221_04885.
* (S)-3-Hydroxyoctanoyl-CoA <=> 3-Oxooctanoyl-CoA. (S)-3-Hydroxyoctanoyl-CoA + NAD+ <=> 3-Oxooctanoyl-CoA + NADH + H+ (R04745, EC 1.1.1.35). Catalysed by 3-hydroxyacyl-CoA dehydrogenase: MM221_04890.
* 3-Oxooctanoyl-CoA <=> Hexanoyl-CoA + Acetyl-CoA. Hexanoyl-CoA + Acetyl-CoA <=> CoA + 3-Oxooctanoyl-CoA (R04747, EC 2.3.1.16). Catalysed by acetyl-CoA acyltransferase: MM221_04885.
* (S)-Hydroxyhexanoyl-CoA <=> 3-Oxohexanoyl-CoA. (S)-Hydroxyhexanoyl-CoA + NAD+ <=> 3-Oxohexanoyl-CoA + NADH + H+ (R04748, EC 1.1.1.35). Catalysed by 3-hydroxyacyl-CoA dehydrogenase: MM221_04890.
* 3-Oxohexanoyl-CoA <=> Butanoyl-CoA + Acetyl-CoA. Acetyl-CoA + Butanoyl-CoA <=> CoA + 3-Oxohexanoyl-CoA (R01177, EC 2.3.1.16). Catalysed by acetyl-CoA acyltransferase: MM221_04885.
* (S)-3-Hydroxybutanoyl-CoA <=> Acetoacetyl-CoA. (S)-3-Hydroxybutanoyl-CoA + NAD+ <=> Acetoacetyl-CoA + NADH + H+ (R01975, EC 1.1.1.35). Catalysed by 3-hydroxyacyl-CoA dehydrogenase: MM221_04890.
* Acetoacetyl-CoA <=> Acetyl-CoA. 2 Acetyl-CoA <=> CoA + Acetoacetyl-CoA (R00238, EC 2.3.1.16). Catalysed by acetyl-CoA acyltransferase: MM221_04885.
* Propenoyl-CoA <=> Propanoyl-CoA. Propanoyl-CoA + NADP+ <=> Propenoyl-CoA + NADPH + H+ (R00919, EC 1.3.1.-). Catalysed by acrylyl-CoA reductase (NADPH): MM221_11475.
* trans,trans-Farnesyl diphosphate <=> Presqualene diphosphate. 2 trans,trans-Farnesyl diphosphate <=> Diphosphate + Presqualene diphosphate (R00702, EC 2.5.1.21). Catalysed by farnesyl-diphosphate farnesyltransferase: MM221_03980.
* Presqualene diphosphate <=> Squalene. Presqualene diphosphate + NADPH + H+ <=> Diphosphate + Squalene + NADP+ (R02872, EC 2.5.1.21). Catalysed by farnesyl-diphosphate farnesyltransferase: MM221_03980.
* 2-Hydroxymuconate <=> gamma-Oxalocrotonate (R03966, EC 5.3.2.6). Catalysed by 4-oxalocrotonate tautomerase: MM221_07040.
* Acetaldehyde <=> Acetyl-CoA. Acetaldehyde + CoA + NAD+ <=> Acetyl-CoA + NADH + H+ (R00228, EC 1.2.1.10). Catalysed by acetaldehyde dehydrogenase / alcohol dehydrogenase: adhE (MM221_20170).
* 2-Hydroxy-5-methyl-cis,cis-muconate <=> 2-Oxo-5-methyl-cis-muconate (R05389, EC 5.3.2.6). Catalysed by 4-oxalocrotonate tautomerase: MM221_07040.
* 3-Oxo-OPC8-CoA <=> OPC6-CoA. OPC6-CoA + Acetyl-CoA <=> CoA + 3-Oxo-OPC8-CoA (R07891, EC 2.3.1.16). Catalysed by acetyl-CoA acyltransferase: MM221_04885.
* 3-Oxo-OPC6-CoA <=> OPC4-CoA. OPC4-CoA + Acetyl-CoA <=> CoA + 3-Oxo-OPC6-CoA (R07895, EC 2.3.1.16). Catalysed by acetyl-CoA acyltransferase: MM221_04885.
* 3-Oxo-OPC4-CoA <=> (+)-7-Isojasmonic acid CoA. (+)-7-Isojasmonic acid CoA + Acetyl-CoA <=> CoA + 3-Oxo-OPC4-CoA (R07899, EC 2.3.1.16). Catalysed by acetyl-CoA acyltransferase: MM221_04885.
* 2-Oxoglutarate <=> L-Glutamate. L-Glutamate + NADP+ + H2O <=> 2-Oxoglutarate + Ammonia + NADPH + H+ (R00248, EC 1.4.1.13, 1.4.1.4). Catalysed by glutamate dehydrogenase (NADP+): gdhA (MM221_15485); glutamate synthase (NADPH) large chain: MM221_15925; glutamate synthase (NADPH) small chain: MM221_01520.
* D-Erythrose 4-phosphate + Glycerone phosphate <=> Sedoheptulose 1,7-bisphosphate. Sedoheptulose 1,7-bisphosphate <=> Glycerone phosphate + D-Erythrose 4-phosphate (R01829, EC 4.1.2.13). Catalysed by fructose-bisphosphate aldolase, class II: fba.
* 5'-Methylthioadenosine <=> 5-Methylthio-D-ribose. 5'-Methylthioadenosine + H2O <=> Adenine + 5-Methylthio-D-ribose (R01401, EC 3.2.2.9). Catalysed by adenosylhomocysteine nucleosidase: MM221_03285, mtnN.
* 5'-Methylthioadenosine <=> S-Methyl-5-thio-D-ribose 1-phosphate. 5'-Methylthioadenosine + Orthophosphate <=> Adenine + S-Methyl-5-thio-D-ribose 1-phosphate (R01402, EC 2.4.2.28). Catalysed by purine-nucleoside/S-methyl-5'-thioadenosine phosphorylase / adenosine deaminase: pgeF (MM221_16570).
* Uroporphyrinogen III <=> Precorrin 2. 2 S-Adenosyl-L-methionine + Uroporphyrinogen III <=> 2 S-Adenosyl-L-homocysteine + Precorrin 2 (R03194, EC 2.1.1.107). Catalysed by uroporphyrin-III C-methyltransferase: cobA (MM221_17385); uroporphyrinogen III methyltransferase / synthase: cobA.
* Cobyrinate <=> Cob(II)yrinate a,c diamide. Cobyrinate + 2 L-Glutamine + 2 ATP + 2 H2O <=> Cob(II)yrinate a,c diamide + 2 L-Glutamate + 2 ADP + 2 Orthophosphate (R05815, EC 6.3.5.11). Catalysed by cobyrinic acid a,c-diamide synthase: MM221_14820.
* trans-Anhydromevalonate 5-phosphate <=> Isopentenyl phosphate. trans-Anhydromevalonate 5-phosphate <=> Isopentenyl phosphate + CO2 (R12895, EC 4.1.1.126). Catalysed by flavin prenyltransferase: MM221_19090.
* Chorismate <=> Isochorismate (R01717, EC 5.4.4.2). Catalysed by isochorismate synthase: dhbC (MM221_10915).
* L-Lysine <=> D-Lysine (R00460, EC 5.1.1.10). Catalysed by amino-acid racemase: MM221_11030.
* Hydrogenobyrinate <=> Hydrogenobyrinate a,c diamide. Hydrogenobyrinate + 2 L-Glutamine + 2 ATP + 2 H2O <=> Hydrogenobyrinate a,c diamide + 2 Orthophosphate + 2 L-Glutamate + 2 ADP (R05224, EC 6.3.5.9). Catalysed by cobyrinic acid a,c-diamide synthase: MM221_14820.
* D-Glycerate <=> 2-Phospho-D-glycerate. D-Glycerate + ATP <=> 2-Phospho-D-glycerate + ADP (R08572, EC 2.7.1.165). Catalysed by glycerate 2-kinase: MM221_14900.
* alpha-D-Glucose 6-phosphate <=> beta-D-Glucose 6-phosphate (R02739, EC 5.3.1.9). Catalysed by glucose-6-phosphate isomerase: MM221_04210.
* Uridine <=> alpha-D-Ribose 1-phosphate. Uridine + Orthophosphate <=> Uracil + alpha-D-Ribose 1-phosphate (R01876, EC 2.4.2.2). Catalysed by pyrimidine-nucleoside phosphorylase: MM221_18715.
* Guanosine <=> alpha-D-Ribose 1-phosphate. Guanosine + Orthophosphate <=> Guanine + alpha-D-Ribose 1-phosphate (R02147, EC 2.4.2.1). Catalysed by purine-nucleoside phosphorylase: MM221_09890, MM221_18710; purine-nucleoside phosphorylase: deoD (MM221_17440); purine-nucleoside/S-methyl-5'-thioadenosine phosphorylase / adenosine deaminase: pgeF.
* Demethylmenaquinol <=> Menaquinol. Demethylmenaquinol + S-Adenosyl-L-methionine <=> Menaquinol + S-Adenosyl-L-homocysteine (R09736, EC 2.1.1.163). Catalysed by demethylmenaquinone methyltransferase / 2-methoxy-6-polyprenyl-1,4-benzoquinol methylase: MM221_19080.
* 4-Hydroxybenzoate + all-trans-Polyprenyl diphosphate <=> 4-Hydroxy-3-polyprenylbenzoate. all-trans-Polyprenyl diphosphate + 4-Hydroxybenzoate <=> 4-Hydroxy-3-polyprenylbenzoate + Diphosphate (R05000, EC 2.5.1.39). Catalysed by 4-hydroxybenzoate polyprenyltransferase: ubiA (MM221_19085).
* 4-Hydroxy-3-polyprenylbenzoate <=> 2-Polyprenylphenol. 2-Polyprenylphenol + CO2 <=> 4-Hydroxy-3-polyprenylbenzoate (R04985, EC 4.1.1.98). Catalysed by 4-hydroxy-3-polyprenylbenzoate decarboxylase: MM221_20500; flavin prenyltransferase: MM221_19090.
* 2-Methoxy-6-all-trans-polyprenyl-1,4-benzoquinol <=> 5-Methoxy-2-methyl-3-(all-trans-polyprenyl)benzene-1,4-diol. S-Adenosyl-L-methionine + 2-Methoxy-6-all-trans-polyprenyl-1,4-benzoquinol <=> S-Adenosyl-L-homocysteine + 5-Methoxy-2-methyl-3-(all-trans-polyprenyl)benzene-1,4-diol (R09737, EC 2.1.1.201). Catalysed by demethylmenaquinone methyltransferase / 2-methoxy-6-polyprenyl-1,4-benzoquinol methylase: MM221_19080.
* D-Xylulose <=> D-Xylulose 5-phosphate. ATP + D-Xylulose <=> ADP + D-Xylulose 5-phosphate (R01639, EC 2.7.1.17). Catalysed by xylulokinase: xylB (MM221_05630).
* 3-Oxoadipyl-CoA <=> Succinyl-CoA. Succinyl-CoA + Acetyl-CoA <=> CoA + 3-Oxoadipyl-CoA (R00829, EC 2.3.1.16). Catalysed by acetyl-CoA acyltransferase: MM221_04885.
* L-Leucine <=> 4-Methyl-2-oxopentanoate. L-Leucine + 2-Oxoglutarate <=> 4-Methyl-2-oxopentanoate + L-Glutamate (R01090, EC 2.6.1.42). Catalysed by branched-chain amino acid aminotransferase: ilvE, MM221_20045.
* 4-Methyl-2-oxopentanoate + Thiamin diphosphate <=> 3-Methyl-1-hydroxybutyl-ThPP + CO2 (R07601, EC 1.2.4.4). Catalysed by 2-oxoisovalerate dehydrogenase E1 component subunit alpha: MM221_18420; 2-oxoisovalerate dehydrogenase E1 component subunit beta: MM221_18425.
* 3-Methyl-1-hydroxybutyl-ThPP + Enzyme N6-(lipoyl)lysine <=> [Dihydrolipoyllysine-residue (2-methylpropanoyl)transferase] S-(3-methylbutanoyl)dihydrolipoyllysine + Thiamin diphosphate (R07602, EC 1.2.4.4). Catalysed by 2-oxoisovalerate dehydrogenase E1 component subunit alpha: MM221_18420; 2-oxoisovalerate dehydrogenase E1 component subunit beta: MM221_18425.
* [Dihydrolipoyllysine-residue (2-methylpropanoyl)transferase] S-(3-methylbutanoyl)dihydrolipoyllysine <=> 3-Methylbutanoyl-CoA + Enzyme N6-(dihydrolipoyl)lysine. 3-Methylbutanoyl-CoA + Enzyme N6-(dihydrolipoyl)lysine <=> CoA + [Dihydrolipoyllysine-residue (2-methylpropanoyl)transferase] S-(3-methylbutanoyl)dihydrolipoyllysine (R04097, EC 2.3.1.168). Catalysed by 2-oxoisovalerate dehydrogenase E2 component (dihydrolipoyl transacylase): MM221_18430.
* D-Fructose 6-phosphate <=> D-Mannose 6-phosphate. D-Mannose 6-phosphate <=> D-Fructose 6-phosphate (R00772, EC 5.3.1.8). Catalysed by mannose-6-phosphate isomerase: manA (MM221_09925).
* L-Galactose <=> L-Galactono-1,4-lactone. L-Galactose + NAD+ <=> L-Galactono-1,4-lactone + NADH + H+ (R07675, EC 1.1.1.122). Catalysed by D-threo-aldose 1-dehydrogenase: MM221_10360.
* Oxaloacetate <=> L-Aspartate. L-Aspartate + 2-Oxoglutarate <=> Oxaloacetate + L-Glutamate (R00355, EC 2.6.1.1). Catalysed by aspartate aminotransferase: MM221_19300.
* Anthraniloyl-CoA <=> 2-Methylquinolin-4-ol. Anthraniloyl-CoA + 2 Malonyl-CoA <=> 2-Methylquinolin-4-ol + 3 CO2 + 3 CoA (R12049, EC 2.3.1.-). Catalysed by acyl carrier protein: acpP (MM221_00590).
* Indoleglycerol phosphate <=> Indole. Indoleglycerol phosphate <=> Indole + D-Glyceraldehyde 3-phosphate (R02340, EC 4.2.1.20). Catalysed by tryptophan synthase alpha chain: trpA (MM221_19155); tryptophan synthase beta chain: trpB (MM221_19150).
* Acetate <=> Acetyl-CoA. ATP + Acetate + CoA <=> AMP + Diphosphate + Acetyl-CoA (R00235, EC 6.2.1.1). Catalysed by acetyl-CoA synthetase: acsA (MM221_04920), acsA (MM221_19510).
* 5,10-Methylenetetrahydrofolate <=> 5-Methyltetrahydrofolate. 5-Methyltetrahydrofolate + NAD+ <=> 5,10-Methylenetetrahydrofolate + NADH + H+ (R07168, EC 1.5.1.54). Catalysed by methionine synthase / methylenetetrahydrofolate reductase (NADH): MM221_11705.
* 2-Oxo-3-hydroxy-4-phosphobutanoate <=> O-Phospho-4-hydroxy-L-threonine. O-Phospho-4-hydroxy-L-threonine + 2-Oxoglutarate <=> 2-Oxo-3-hydroxy-4-phosphobutanoate + L-Glutamate (R05085, EC 2.6.1.52). Catalysed by phosphoserine aminotransferase: serC.
* D-Glyceraldehyde 3-phosphate <=> 3-Phospho-D-glycerate. D-Glyceraldehyde 3-phosphate + NADP+ + H2O <=> 3-Phospho-D-glycerate + NADPH + H+ (R01058, EC 1.2.1.9). Catalysed by glyceraldehyde-3-phosphate dehydrogenase (NADP+): MM221_04340.
* Phosphoenolpyruvate <=> 3-Phosphonopyruvate (R00661, EC 5.4.2.9). Catalysed by phosphoenolpyruvate phosphomutase: aepX (MM221_05175).
* Adenosine <=> Inosine. Adenosine + H2O <=> Inosine + Ammonia (R01560, EC 3.5.4.4). Catalysed by purine-nucleoside/S-methyl-5'-thioadenosine phosphorylase / adenosine deaminase: pgeF.
* Inosine <=> Hypoxanthine. Inosine + Orthophosphate <=> Hypoxanthine + alpha-D-Ribose 1-phosphate (R01863, EC 2.4.2.1). Catalysed by purine-nucleoside phosphorylase: MM221_09890, MM221_18710; purine-nucleoside phosphorylase: deoD; purine-nucleoside/S-methyl-5'-thioadenosine phosphorylase / adenosine deaminase: pgeF.
* Thiamin monophosphate <=> Thiamine. Thiamin monophosphate + H2O <=> Thiamine + Orthophosphate (R02135, EC 3.1.3.1, 3.1.3.100). Catalysed by alkaline phosphatase: MM221_13235; ribosome biogenesis GTPase / thiamine phosphate phosphatase: rsgA (MM221_00670).
